Lactobacillus plantarum LP91 (Tjmoutinho/Lactobacillus): Glutathione metabolism
Organism: Lactiplantibacillus plantarum LP91
4 reactions and 4 genes.
The model file names no subsystems; reactions are grouped by the subsystem or pathway that their identifiers have in BiGG, VMH, KEGG or MetaCyc, so a group may be only a fragment of its pathway.

- H2O + Cys-Gly <-> Glycine + L-Cysteine in the cytosol. L-cysteinylglycine dipeptidase (EC 3.4.11.1, 3.4.11.2, 3.4.11.23), encoded by 1403542_._3_._peg_._196 or 1403542_._3_._peg_._1175.
- ATP + Glycine + gamma-Glutamylcysteine -> ADP + Phosphate + GSH + H+ in the cytosol. gamma-L-Glutamyl-L-cysteine:glycine ligase (ADP-forming) (EC 6.3.2.3), encoded by 1403542_._3_._peg_._1770.
- 2 GSH + H2S2O3 <-> H+ + Sulfite + Oxidized glutathione + H2S in the cytosol. Thiosulfate:thiol sulfurtransferase (EC 2.8.1.3), encoded by 1403542_._3_._peg_._1643.
- ATP + L-Glutamate + L-Cysteine -> ADP + Phosphate + H+ + gamma-Glutamylcysteine in the cytosol. L-Glutamate:L-cysteine gamma-ligase (ADP-forming) (EC 6.3.2.2), encoded by 1403542_._3_._peg_._1770.

Genes: 1403542_._3_._peg_._1770, 1403542_._3_._peg_._196, 1403542_._3_._peg_._1175, 1403542_._3_._peg_._1643